A KEGG organism pathway
Organism: Corynebacterium pseudotuberculosis 1002 (Prokaryotes > Bacteria > Actinomycetota > Corynebacterium)
Projected from a reference pathway through KEGG orthologs, so not all of it need apply to this organism.

[Genes]
  CP1002_01660: DNA-directed RNA polymerase subunit beta [K03043; EC 2.7.7.6]
  CP1002_01665: DNA-directed RNA polymerase subunit beta' [K03046; EC 2.7.7.6]
  CP1002_02000: DNA-directed RNA polymerase subunit alpha [K03040; EC 2.7.7.6]
  CP1002_07475: DNA-directed RNA polymerase subunit omega [K03060; EC 2.7.7.6]

This pathway is RNA polymerase - Corynebacterium pseudotuberculosis 1002.
KEGG pathway cpk03020
Class: Genetic Information Processing > Transcription
